One subsystem of Path2Models BMID000000140713, a genome-scale metabolic model of Desulfovibrio desulfuricans (strain ATCC 27774 / DSM 6949): 19 reactions and 39 genes.
The model assigns no subsystems; reactions are grouped by the KEGG pathway of their KEGG reaction, so a group may be only a fragment of its pathway. Arrows are two-way because the pipeline did not curate directions.

reaction | equation | compartment | EC | gene rule | PMID
isocitrate hydro-lyase (cis-aconitate-forming) | H2O + cis-aconitate(3-) ⇌ isocitrate(3-) | intracellular | 4.2.1.3 | Ddes_0099 | -
Isocitrate:NADP+ oxidoreductase (decarboxylating) | CO(2) + 2-oxoglutarate + NADPH ⇌ NADP(+) + isocitrate(3-) | intracellular | 1.1.1.42 | Ddes_0101 | -
5,10-methylenetetrahydrofolate:NADP+ oxidoreductase | (6R)-5,10-methylenetetrahydrofolate + NADP(+) ⇌ (6R)-5,10-methenyltetrahydrofolate + NADPH | intracellular | 1.5.1.5 | Ddes_2215 | -
5,10-Methenyltetrahydrofolate 5-hydrolase (decyclizing) | H2O + (6R)-5,10-methenyltetrahydrofolate ⇌ H(+) + 10-formyltetrahydrofolate(2-) | intracellular | 3.5.4.9, 6.3.4.3 | Ddes_2215 | -
Formate:tetrahydrofolate ligase (ADP-forming) | ATP + formate + (6S)-5,6,7,8-tetrahydrofolate ⇌ 10-formyltetrahydrofolate(2-) + ADP + phosphate | intracellular | 3.5.4.9, 6.3.4.3 | Ddes_1296 or Ddes_2208 or Ddes_2264 | -
formate:NADP+ oxidoreductase | formate + NADP(+) ⇌ CO(2) + NADPH | intracellular | 1.2.1.2, 1.2.1.43 | Ddes_1543 or Ddes_0555 or Ddes_0556 or Ddes_0826 or Ddes_0827 or Ddes_1545 | -
2-oxoglutarate:ferredoxin oxidoreductase (decarboxylating) | 2 H(+) + CO(2) + 2 reduced ferredoxin + succinyl-CoA(5-) ⇌ CoA + 2 oxidized ferredoxin + 2-oxoglutarate | intracellular | 1.2.7.3 | Ddes_0135 or Ddes_0136 or Ddes_0137 or Ddes_0138 or Ddes_0151 or Ddes_1416 or Ddes_2347 | -
carbon-monoxide,water:ferredoxin oxidoreductase | CO(2) + reduced ferredoxin ⇌ oxidized ferredoxin + H2O + carbon monoxide(1+) | intracellular | 1.2.7.4 | Ddes_0382 | -
pyruvate:ferredoxin 2-oxidoreductase (CoA-acetylating) | H(+) + CO(2) + reduced ferredoxin + acetyl-CoA(4-) ⇌ CoA + oxidized ferredoxin + pyruvate | intracellular | 1.2.7.-, 1.2.7.1 | Ddes_0151 or Ddes_1357 or Ddes_1416 or Ddes_1436 or Ddes_2347 or Ddes_0298 | -
Pyruvate:carbon-dioxide ligase (ADP-forming) | pyruvate + ATP + bicarbonate ⇌ H(+) + oxaloacetate + ADP + phosphate | intracellular | 6.4.1.1 | Ddes_1553 | -
ATP:pyruvate,water phosphotransferase | H2O + pyruvate + ATP ⇌ 2 H(+) + AMP + phosphoenolpyruvate + phosphate | intracellular | 2.7.9.2 | Ddes_1552 or Ddes_1565 or Ddes_1568 or Ddes_1644 or Ddes_1103 | -
citrate hydro-lyase (cis-aconitate-forming) | H2O + cis-aconitate(3-) ⇌ citrate | intracellular | 4.2.1.3, 4.2.1.4 | Ddes_0099 | -
acetyl-CoA:phosphate acetyltransferase | CoA + acetyl phosphate(2-) ⇌ acetyl-CoA(4-) + phosphate | intracellular | 2.3.1.8 | Ddes_0297 | -
Acetate:CoA ligase (AMP-forming) | diphosphate(3-) + AMP + acetyl-CoA(4-) ⇌ CoA + acetate + ATP | intracellular | 6.2.1.1 | Ddes_1748 | -
ATP:acetate phosphotransferase | acetyl phosphate(2-) + ADP ⇌ acetate + ATP | intracellular | 2.7.2.1, 2.7.2.15 | Ddes_0296 | -
Acetyl-CoA:carbon-dioxide ligase (ADP-forming) | H(+) + malonyl-CoA(5-) + ADP + phosphate ⇌ acetyl-CoA(4-) + ATP + bicarbonate | intracellular | 6.4.1.2 | Ddes_0458 | -
Succinate:(acceptor) oxidoreductase | H(+) + succinate(2-) + FAD ⇌ H(+) + FADH2 + fumarate(2-) | intracellular | 1.3.5.1, 1.3.99.1 | Ddes_1530 or Ddes_1531 or Ddes_1532 | -
(S)-malate hydro-lyase (fumarate-forming) | H2O + fumarate(2-) ⇌ (S)-malate | intracellular | 4.2.1.2 | Ddes_1528 or Ddes_1529 | -
5-methyltetrahydrofolate:NAD+ oxidoreductase | H(+) + NADH(2-) + (6R)-5,10-methylenetetrahydrofolate ⇌ 5-methyltetrahydrofolate(2-) + NAD(+) | intracellular | 1.5.1.20 | Ddes_2008 | -

Genes: Ddes_1748, Ddes_0135, Ddes_0136, Ddes_0137, Ddes_0138, Ddes_0151, Ddes_1416, Ddes_2347, Ddes_1528, Ddes_1529, Ddes_0099, Ddes_1553, Ddes_0297, Ddes_0296, Ddes_0101, Ddes_1552, Ddes_1565, Ddes_1568, Ddes_1644, Ddes_1103, Ddes_0458, Ddes_1530, Ddes_1531, Ddes_1532, Ddes_2008, Ddes_2215, Ddes_1296, Ddes_2208, Ddes_2264, Ddes_0382, Ddes_1543, Ddes_0555, Ddes_0556, Ddes_0826, Ddes_0827, Ddes_1545, Ddes_1357, Ddes_1436, Ddes_0298

Subsystem: Carbon fixation pathways in prokaryotes